One subsystem of AGORA2 Escherichia coli O103H2 str 12009, a genome-scale metabolic model of Escherichia coli O103H2 str 12009, version 2.01: 16 reactions and 18 genes.

- 2-Deoxy-5-hydroxymethylcytidine-5-diphosphate + ATP <=> 2-Deoxy-5-hydroxymethylcytidine-5-triphosphate + ADP in the cytosol. ATP:2-deoxy-5-hydroxymethylcytidine-5-diphosphate phosphotransferase, encoded by WP_000963837.1.
- cytosine + H2O + H+ => Ammonium + uracil in the cytosol. Cytosine Deaminase (EC 3.5.4.1), encoded by WP_001299008.1 or ECO103_RS01670.
- phosphate + Uridine <=> alpha-D-Ribose 1-phosphate + uracil in the cytosol. Pyrimidine-Nucleoside Phosphorylase (Uracil) (EC 2.4.2.2, 2.4.2.3), encoded by WP_000045180.1 or ECO103_RS22910.
- dCTP + 2 H2O => dUMP + Ammonium + Diphosphate in the cytosol. dCTP aminohydrolase (dUMP-forming), encoded by WP_000553544.1 or ECO103_RS13800.
- dUMP + H2O => Deoxyuridine + phosphate in the cytosol. 5-Nucleotidase (dUMP) (EC 3.1.3.5, 3.1.3.89), encoded by ECO103_RS02385 or ECO103_RS17320.
- 5,6-dihydrouracil + H2O => N-carbamoyl-beta-alaninate + H+ in the cytosol. Dihydropyrimidinase (5, 6-Dihydrouracil) (EC 3.5.2.2), encoded by ECO103_RS26255.
- 5,6-dihydrothymine + H2O => 3-Ureidoisobutyrate + H+ in the cytosol. Dihydropyrimidinase (Dihydrothymine) (EC 3.5.2.2), encoded by ECO103_RS26255.
- dUTP + H2O => dUMP + H+ + Diphosphate in the cytosol. DUTP Diphosphatase (EC 3.6.1.-, 3.6.1.23, 3.6.1.9), encoded by (ECO103_RS24045 or WP_000976074.1) or (ECO103_RS19710 or WP_001305111.1 or WP_000892317.1).
- 5-Methylcytosine + H2O + H+ => Ammonium + Thymine in the cytosol. 5-Methylcytosine aminohydrolase (EC 3.5.4.1), encoded by ECO103_RS01670 or WP_001299008.1.
- phosphate + Thymidine <=> 2-Deoxy-D-ribose 1-phosphate + Thymine in the cytosol. Thymidine Phosphorylase (EC 2.4.2.2, 2.4.2.4), encoded by ECO103_RS27840 or WP_000477808.1.
- H2O + UMP => phosphate + Uridine in the cytosol. 5-Nucleotidase (UMP) (EC 3.1.3.5), encoded by ECO103_RS02385.
- dCMP + H2O => Deoxycytidine + phosphate in the cytosol. 5-Nucleotidase (dCMP) (EC 3.1.3.5, 3.1.3.89), encoded by ECO103_RS02385.
- Deoxycytidine + H2O + H+ => Deoxyuridine + Ammonium in the cytosol. Deoxycytidine Deaminase (EC 3.5.4.5), encoded by (WP_000553544.1 or ECO103_RS13800) or ECO103_RS02615.
- CMP + H2O => Cytidine + phosphate in the cytosol. 5-Nucleotidase (CMP) (EC 3.1.3.5, 3.1.3.91), encoded by ECO103_RS02385.
- Cytidine + H2O + H+ => Ammonium + Uridine in the cytosol. Cytidine Deaminase (EC 3.5.4.5), encoded by (ECO103_RS13800 or WP_000553544.1) or ECO103_RS02615.
- dTMP + H2O => phosphate + Thymidine in the cytosol. 5-Nucleotidase (dTMP) (EC 3.1.3.35, 3.1.3.5, 3.1.3.89), encoded by ECO103_RS02385.

Subsystem: Pyrimidine catabolism